Organism: Saccharomyces cerevisiae
Category: Metabolite Pathway / Metabolic

Reactions and transport:
1. Hydrogen Ion + Glycerone phosphate + NADPH => NADP + Glycerol 3-phosphate
2. (2E)-Hexadecenoyl-CoA + Glycerol 3-phosphate => Coenzyme A + 1-palmitoylglycerol 3-phosphate; enzyme: Glycerol-3-phosphate O-acyltransferase (GPT2, SCT1)
3. Palmityl-CoA + 1-palmitoylglycerol 3-phosphate => Coenzyme A + PA(10:0/14:0); enzyme: oleoyl-CoA: lysophosphatidate acyltransferase (LOA1, ALE1, TGL4, SLC1, TGL5)
4. Transport: PA(10:0/14:0) [Mitochondrial Outer Membrane] => PA(10:0/14:0) [Inner Membrane]; transporter: Ups1/Mdm35p heterodimer (UPS1, MDM35)
5. Transport: PA(10:0/14:0) [Endoplasmic Reticulum] => PA(10:0/14:0) [Mitochondrial Outer Membrane]; transporter: ERMES COMPLEX (MMM1, MDM12, MDM10, MDM34)
6. PA(10:0/14:0) + Cytidine triphosphate + Hydrogen Ion => CDP-DG(10:0/14:0) + Pyrophosphate; enzyme: Phosphatidate cytidylyltransferase (CDS1, TAM41); EC 2.7.7.41
7. CDP-DG(10:0/14:0) + Glycerol 3-phosphate => Cytidine monophosphate + PGP(16:0/16:0) + Hydrogen Ion; enzyme: CDP-diacylglycerol--glycerol-3-phosphate 3-phosphatidyltransferase (PGS1); EC 2.7.8.5
8. Water + PGP(16:0/16:0) => PG(16:0/16:0) + Phosphate; enzyme: Phosphatidylglycerophosphatase GEP4, mitochondrial (GEP4); EC 3.1.3.27
9. PG(16:0/16:0) + CDP-DG(18:1(9Z)/20:1(11Z)) => Cytidine monophosphate + CL(10:0/14:0/18:1(9Z)/20:1(11Z)) + Hydrogen Ion; enzyme: Cardiolipin synthase (CMP-forming) (CRD1); EC 2.7.8.41
10. CL(10:0/14:0/18:1(9Z)/20:1(11Z)) => CL(10:0/14:0/18:1(9Z)/20:1(11Z)) (the change is not specified)
11. CL(10:0/14:0/18:1(9Z)/20:1(11Z)) => 1-MLCL(0:0/10:0/14:0/18:1(9Z)); enzyme: lipase Cldp1 (CENPK1137D_3078)
12. 1-MLCL(0:0/10:0/14:0/18:1(9Z)) => 2-MLCL(10:0/14:0/18:1(9Z)/0:0)
13. 2-MLCL(10:0/14:0/18:1(9Z)/0:0) => 2-MLCL(10:0/14:0/18:1(9Z)/0:0) (the change is not specified)
14. 2-MLCL(10:0/14:0/18:1(9Z)/0:0) => CL(10:0/14:0/18:1(9Z)/20:1(11Z)); enzyme: transacylase Taz1p (CENPK1137D_1833)

Proteins:
Glycerol-3-phosphate O-acyltransferase 2 (GPT2, P36148); Glycerol-3-phosphate O-acyltransferase 1 (SCT1, P32784); acyl-CoA:lyso-phospholipid acyltransferase (ALE1, Q08548); Probable 1-acyl-sn-glycerol-3-phosphate acyltransferase (SLC1, P33333); Lipase 4 (TGL4, P36165); Lysophosphatidic acid:oleoyl-CoA acyltransferase 1 (LOA1, Q06508); Lipase 5 (TGL5, Q12043); CDP-diacylglycerol--glycerol-3-phosphate 3-phosphatidyltransferase (PGS1, P25578); Phosphatidate cytidylyltransferase, mitochondrial (TAM41, P53230); Phosphatidylglycerophosphatase GEP4, mitochondrial (GEP4, P38812); Protein UPS1, mitochondrial (UPS1, Q05776); Mitochondrial distribution and morphology protein 34 (MDM34, P53083); Phosphatidate cytidylyltransferase (CDS1, P38221); Mitochondrial distribution and morphology protein 35 (MDM35, O60200); Maintenance of mitochondrial morphology protein 1 (MMM1, P41800); Mitochondrial distribution and morphology protein 10 (MDM10, P18409); Mitochondrial distribution and morphology protein 12 (MDM12, Q92328); Cardiolipin synthase (CMP-forming) (CRD1, Q07560); lipase Cldp1 (CENPK1137D_3078, N1P9W4); transacylase Taz1p (CENPK1137D_1833, N1NWI7)

Metabolites:
(2E)-Hexadecenoyl-CoA; 1-MLCL(0:0/10:0/14:0/18:1(9Z)); 1-palmitoylglycerol 3-phosphate; 2-MLCL(10:0/14:0/18:1(9Z)/0:0); CDP-DG(10:0/14:0); CDP-DG(18:1(9Z)/20:1(11Z)); CL(10:0/14:0/18:1(9Z)/20:1(11Z)); Coenzyme A; Cytidine monophosphate; Cytidine triphosphate; Glycerol 3-phosphate; Glycerone phosphate; Hydrogen Ion; NADP; NADPH; PA(10:0/14:0); PG(16:0/16:0); PGP(16:0/16:0); Palmityl-CoA; Phosphate; Pyrophosphate; Water

Description:
The biosynthesis of cardiolipin (CL) begins in the endoplasmic reticulum. Glycerone phosphate interacts with an NADPH resulting in the release of NADP and glycerol 3-phosphate. Glycerol 3-phosphate reacts with glycerol-3-phosphate O-acyltransferase resulting in the release of 1-acyl-sn-glycerol 3-phosphate (lysophosphatidic acid or LysoPA). The resulting compound reacts with an acyl-CoA via lysophosphatidate acyltransferase, resulting in the release of a phosphatidic acid (PA or 1,2-diacyl-sn-glycerol 3-phosphate). Phosphatidic acid is transported to the mitochondrial outer membrane. Once in, it gets transported into the mitochondrial inner membrane. The phosphatidic acid reacts with cytidine triphosphate through a phosphatidate cytidyltransferase resulting in the release of a CDP-diacylglycerol (CDP-DG). The resulting compound reacts with a glycerol 3-phosphate through a CDP-diacylglycerol-glycerol-3-phosphate 3-phosphatidyltransferase resulting in the release of cytidine monophosphate and phosphatidylglycerophosphate (PGP). PGP reacts with phosphatidylglycerophosphatase GEP4 resulting in the release of phosphatidylglycerol (PG). PG reacts with a CDP-DG through a cardiolipin synthase resulting in the release of CL and cytidine monophosphate. Cardiolipin remodelling begins with the removal of an acyl chain to form 1-monolysocardiolipin (1-MLCL) via the lipase Cld1p. This is followed by the enzyme Taz1p transferring an acyl chain from a phospholipid (e.g. phosphatidylcholine) to reform cardiolipin.

References:
PMID 8196651, PMID 7961476, PMID 15210723, PMID 7476212, PMID 8789261, PMID 9169874, PMID 11544256, PMID 8196765, PMID 24374639, PMID 7608137, PMID 1332308, PMID 8972579, PMID 8203164

Pathway: Cardiolipin Biosynthesis CL(10:0/14:0/18:1(9Z)/20:1(11Z)) (SMP0003373, PW004171)